Methane metabolism in an organism or community that the file does not name
Subsystem of S55_minglc_871_04-11-2021 (andreas-wagner-uzh/community-assembly-2022), a genome-scale metabolic model of an organism or community that the file does not name. It holds 4 reactions.
The model file names no subsystems; reactions are grouped by the subsystem or pathway that their identifiers have in BiGG, VMH, KEGG or MetaCyc, so a group may be only a fragment of its pathway.

1. rxn03644
   D-arabino-6-Phospho-hex-3-ulose ⇌ D-fructose-6-phosphate  (cytosol)

2. sulfopyruvate carboxy-lyase
   3-Sulfopyruvate ⇌ CO2 + Sulfoacetaldehyde  (cytosol)

3. rxn03899
   NADH + O2 + H+ + tma → H2O + NAD + tmao  (cytosol)

4. NADH:trimethylamine-N-oxide oxidoreductase
   tmao + fadh2 → H2O + FAD + tma  (cytosol)